iso-bile acids biosynthesis I in an organism or community that the file does not name
Subsystem of C_beijerinckii_791 (DriesClose/Validation-PaRMMoSaHN), a genome-scale metabolic model of an organism or community that the file does not name. It holds 8 reactions and 3 genes.

reaction | equation | compartment | EC | gene rule | PMID
rxn02890_c0: 3alpha-Hydroxy-5beta-cholanate:NAD+ oxidoreductase | NAD + Lithocholate <=> H+ + NADH + 3-Oxo-5beta-cholanate | cytosol | 1.1.1.52 | HFBJIN_05825 | -
rxn41954_c0: 3beta-hydroxycholanate 3-dehydrogenase (NAD+) forming isoLCA | NAD + Isolithocholate <=> H+ + NADH + 3-Oxo-5beta-cholanate | cytosol | 1.1.1.391 | HFBJIN_05825 or HFBJIN_12485 or HFBJIN_19930 | -
rxn21854_c0: 3,7,12-trioxo-5beta-cholanate dehydrogenase | NAD + Cholate <=> H+ + NADH + (5beta,7alpha,12alpha)-7,12-dihydroxy-3-oxocholan-24-oate | cytosol | 1.1.1.52 | HFBJIN_05825 | -
rxn21855_c0: 3beta-hydroxysteroid dehydrogenase | H+ + NADH + (5beta,7alpha,12alpha)-7,12-dihydroxy-3-oxocholan-24-oate <=> NAD + (3beta,5beta,7alpha,12alpha)-3,7,12-trihydroxycholan-24-oate | cytosol | 1.1.1.391 | HFBJIN_05825 or HFBJIN_12485 or HFBJIN_19930 | -
rxn42927_c0: 3beta-hydroxycholanate 3-dehydrogenase (NAD+) forming isoDCA | NAD + 3beta,12alpha-dihydroxy-5beta-cholan-24-oate <=> H+ + NADH + (5beta,12alpha)-12-hydroxy-3-oxocholan-24-oate | cytosol | 1.1.1.391 | HFBJIN_05825 or HFBJIN_12485 or HFBJIN_19930 | -
rxn45097_c0: 3alpha-hydroxycholanate dehydrogenase (NAD+) utilizing DCA | NAD + Deoxycholate <=> H+ + NADH + (5beta,12alpha)-12-hydroxy-3-oxocholan-24-oate | cytosol | 1.1.1.52 | HFBJIN_05825 | -
rxn90075_c0: 3-alpha hydroxysteroid dehydrogenase, NAD+ dependent | NAD [cytosol] + Cholate [extracellular space] <=> H+ [cytosol] + NADH [cytosol] + (5beta,7alpha,12alpha)-7,12-dihydroxy-3-oxocholan-24-oate [extracellular space] | several | 1.1.1.52 | HFBJIN_05825 | -
rxn90076_c0: 3-beta hydroxysteroid dehydrogenase, NAD+ dependent | H+ [cytosol] + NADH [cytosol] + (5beta,7alpha,12alpha)-7,12-dihydroxy-3-oxocholan-24-oate [extracellular space] <=> NAD [cytosol] + (3beta,5beta,7alpha,12alpha)-3,7,12-trihydroxycholan-24-oate [extracellular space] | several | 1.1.1.391 | HFBJIN_05825 or HFBJIN_12485 or HFBJIN_19930 | -

Genes: HFBJIN_05825, HFBJIN_12485, HFBJIN_19930